Helicobacter_pylori_oki673_SEED_model (emmamglass/reconstructor): Glutathione metabolism
Organism: Helicobacter pylori oki673
4 reactions and 5 genes.
The model file names no subsystems; reactions are grouped by the subsystem or pathway that their identifiers have in BiGG, VMH, KEGG or MetaCyc, so a group may be only a fragment of its pathway.

1. L cysteinylglycine dipeptidase, EC 3.4.11.1, 3.4.11.2, 3.4.11.23
   H2O + Cys-Gly ⇌ Glycine + L-Cysteine  (cytosol_0)
   Genes: fig|1382925.3.peg.1326 or fig|1382925.3.peg.593

2. glutathione gamma glutamylaminopeptidase, EC 2.3.2.2, 3.4.19.13
   H2O + GSH ⇌ L-Glutamate + Cys-Gly  (cytosol_0)
   Genes: fig|1382925.3.peg.1131

3. Thiosulfate:thiol sulfurtransferase, EC 2.8.1.3
   2 GSH + H2S2O3 ⇌ H+ + Sulfite + Oxidized glutathione + H2S  (cytosol_0)
   Genes: fig|1382925.3.peg.1063 or fig|1382925.3.peg.245

4. glutathione:NADP+ oxidoreductase, EC 1.6.4.2, 1.8.1.7
   H+ + Oxidized glutathione + NADPH → NADP + 2 GSH  (cytosol_0)
   Genes: unknown gene